Cardiolipin Biosynthesis CL(8:0/11:0/i-17:0/i-20:0) (SMP0304817)

Organism: Mus musculus
Category: Metabolite Pathway / Metabolic

Summary
Cardiolipin (CL) is an important component of the inner mitochondrial membrane where it constitutes about 20% of the total lipid composition. It is essential for the optimal function of numerous enzymes that are involved in mitochondrial energy metabolism (Wikipedia). Cardiolipin biosynthesis occurs mainly in the mitochondria, but there also exists an alternative synthesis route for CDP-diacylglycerol that takes place in the endoplasmic reticulum. This second route may supplement this pathway. All membrane-localized enzymes are coloured dark green in the image. First, dihydroxyacetone phosphate (or glycerone phosphate) from glycolysis is used by the cytosolic enzyme glycerol-3-phosphate dehydrogenase [NAD(+)] to synthesize sn-glycerol 3-phosphate. Second, the mitochondrial outer membrane enzyme glycerol-3-phosphate acyltransferase esterifies an acyl-group to the sn-1 position of sn-glycerol 3-phosphate to form 1-acyl-sn-glycerol 3-phosphate (lysophosphatidic acid or LPA). Third, the enzyme 1-acyl-sn-glycerol-3-phosphate acyltransferase converts LPA into phosphatidic acid (PA or 1,2-diacyl-sn-glycerol 3-phosphate) by esterifying an acyl-group to the sn-2 position of the glycerol backbone. PA is then transferred to the inner mitochondrial membrane to continue cardiolipin synthesis. Fourth, magnesium-dependent phosphatidate cytidylyltransferase catalyzes the conversion of PA into CDP-diacylglycerol. Fifth, CDP-diacylglycerol--glycerol-3-phosphate 3-phosphatidyltransferase synthesizes phosphatidylglycerophosphate (PGP). Sixth, phosphatidylglycerophosphatase and protein-tyrosine phosphatase dephosphorylates PGP to form phosphatidylglycerol (PG). Last, cardiolipin synthase catalyzes the synthesis of cardiolipin by transferring a phosphatidyl group from a second CDP-diacylglycerol to PG. It requires a divalent metal cation cofactor.

Reactions among these elements
1. Dihydroxyacetone phosphate + NADH => Glycerol 3-phosphate + NAD; enzyme: Glycerol-3-phosphate dehydrogenase [NAD(+)], cytoplasmic (Gpd1)
2. Octanoyl-CoA + Glycerol 3-phosphate => Coenzyme A + LysoPA(8:0/0:0); enzyme: Glycerol-3-phosphate acyltransferase (Gpam)

Proteins
Glycerol-3-phosphate dehydrogenase [NAD(+)], cytoplasmic (Gpd1, P13707); Glycerol-3-phosphate dehydrogenase [NAD(+)], cytoplasmic (Gpd1, Q5DTS5); 1-Acyl-sn-glycerol-3-phosphate acyltransferase epsilon (Agpat5, Q9D1E8); 1-acyl-sn-glycerol-3-phosphate acyltransferase epsilon (Agpat5, Q8CGN6); Phosphatidate cytidylyltransferase 2 (Cds2, Q99L43); Phosphatidate cytidylyltransferase 2 (Cds2, Q6NSU1); CDP-diacylglycerol--glycerol-3-phosphate 3-phosphatidyltransferase, mitochondrial (Pgs1, Q8BHF7); CDP-diacylglycerol--glycerol-3-phosphate 3-phosphatidyltransferase, mitochondrial (Pgs1, Q8R4R7); Phosphatidylglycerophosphatase and protein-tyrosine phosphatase 1 (Ptpmt1, Q66GT5); Phosphatidylglycerophosphatase and protein-tyrosine phosphatase 1 (Ptpmt1, Q9D622); Glycerol-3-phosphate acyltransferase; Cardiolipin synthase

Genes in the diagram
Gpam, Crls1

Metabolites
CDP-DG(i-17:0/i-20:0); Coenzyme A; Cytidine monophosphate; Cytidine triphosphate; Dihydroxyacetone phosphate; Glycerol 3-phosphate; Hydrogen Ion; LysoPA(8:0/0:0); NAD; NADH; Octanoyl-CoA; PG(16:0/16:0); Phosphate; Pyrophosphate; Undecanoyl-CoA; Water

References
PMID 3027100, PMID 3755721, PMID 3015943, PMID 1721057, PMID 16682971, PMID 16141072